A KEGG organism pathway
Organism: Bacillus amyloliquefaciens TA208 (Prokaryotes > Bacteria > Bacilli > Bacillus)
Derived from the reference map by orthology, which does not show that the pathway is active here.

Reaction sequence 1
(1) Phosphoenolpyruvate + D-Erythrose 4-phosphate => 2-Dehydro-3-deoxy-D-arabino-heptonate 7-phosphate. Phosphoenolpyruvate + D-Erythrose 4-phosphate + H2O <=> 2-Dehydro-3-deoxy-D-arabino-heptonate 7-phosphate + Orthophosphate (R01826, EC 2.5.1.54). Catalysed by 3-deoxy-7-phosphoheptulonate synthase / chorismate mutase: aroA (BAMTA208_14635).
(2) 2-Dehydro-3-deoxy-D-arabino-heptonate 7-phosphate => 3-Dehydroquinate. 2-Dehydro-3-deoxy-D-arabino-heptonate 7-phosphate <=> 3-Dehydroquinate + Orthophosphate (R03083, EC 4.2.3.4). Catalysed by 3-dehydroquinate synthase: aroB (BAMTA208_05615).
(3) 3-Dehydroquinate <=> 3-Dehydroshikimate. 3-Dehydroquinate <=> 3-Dehydroshikimate + H2O (R03084, EC 4.2.1.10). Catalysed by 3-dehydroquinate dehydratase I: aroC (BAMTA208_03585).
(4) 3-Dehydroshikimate <=> Shikimate. Shikimate + NADP+ <=> 3-Dehydroshikimate + NADPH + H+ (R02413, EC 1.1.1.25). Catalysed by shikimate dehydrogenase: aroD (BAMTA208_13165).
(5) Shikimate => Shikimate 3-phosphate. ATP + Shikimate <=> ADP + Shikimate 3-phosphate (R02412, EC 2.7.1.71). Catalysed by shikimate kinase: aroK (BAMTA208_01455).
(6) Shikimate 3-phosphate <=> 5-O-(1-Carboxyvinyl)-3-phosphoshikimate. Phosphoenolpyruvate + Shikimate 3-phosphate <=> Orthophosphate + 5-O-(1-Carboxyvinyl)-3-phosphoshikimate (R03460, EC 2.5.1.19). Catalysed by 3-phosphoshikimate 1-carboxyvinyltransferase: aroE (BAMTA208_05665).
(7) 5-O-(1-Carboxyvinyl)-3-phosphoshikimate => Chorismate. 5-O-(1-Carboxyvinyl)-3-phosphoshikimate <=> Chorismate + Orthophosphate (R01714, EC 4.2.3.5). Catalysed by chorismate synthase: aroF (BAMTA208_05610).

Reaction sequence 2
(1) Chorismate => Anthranilate. Chorismate + Ammonia <=> Anthranilate + Pyruvate + H2O (R00985, EC 4.1.3.27). Catalysed by anthranilate synthase component I: trpE (BAMTA208_05625). Alternatively: Chorismate + L-Glutamine <=> Anthranilate + Pyruvate + L-Glutamate (R00986, EC 4.1.3.27). Catalysed by anthranilate synthase component I: trpE.
(2) Anthranilate <=> N-(5-Phospho-D-ribosyl)anthranilate. N-(5-Phospho-D-ribosyl)anthranilate + Diphosphate <=> Anthranilate + 5-Phospho-alpha-D-ribose 1-diphosphate (R01073, EC 2.4.2.18). Catalysed by anthranilate phosphoribosyltransferase: trpD (BAMTA208_05630).
(3) N-(5-Phospho-D-ribosyl)anthranilate <=> 1-(2-Carboxyphenylamino)-1-deoxy-D-ribulose 5-phosphate (R03509, EC 5.3.1.24). Catalysed by phosphoribosylanthranilate isomerase: trpF (BAMTA208_05640).
(4) 1-(2-Carboxyphenylamino)-1-deoxy-D-ribulose 5-phosphate <=> Indoleglycerol phosphate. 1-(2-Carboxyphenylamino)-1-deoxy-D-ribulose 5-phosphate <=> Indoleglycerol phosphate + CO2 + H2O (R03508, EC 4.1.1.48). Catalysed by indole-3-glycerol phosphate synthase: trpC (BAMTA208_05635).
(5) Indoleglycerol phosphate <=> L-Tryptophan. L-Serine + Indoleglycerol phosphate <=> L-Tryptophan + D-Glyceraldehyde 3-phosphate + H2O (R02722, EC 4.2.1.20). Catalysed by tryptophan synthase alpha chain: trpA (BAMTA208_05650); tryptophan synthase beta chain: trpB (BAMTA208_05645).

Reaction sequence 3
(1) Chorismate <=> Prephenate (R01715, EC 5.4.99.5). Catalysed by chorismate mutase: aroH (BAMTA208_05620); chorismate mutase: yszB (BAMTA208_13690); 3-deoxy-7-phosphoheptulonate synthase / chorismate mutase: aroA.
(2) Prephenate => Phenylpyruvate. Prephenate <=> Phenylpyruvate + H2O + CO2 (R01373, EC 4.2.1.51). Catalysed by prephenate dehydratase: pheA (BAMTA208_13685).
(3) Phenylpyruvate <=> L-Phenylalanine. L-Phenylalanine + 2-Oxoglutarate <=> Phenylpyruvate + L-Glutamate (R00694, EC 2.6.1.1, 2.6.1.9). Catalysed by aspartate aminotransferase: aspB (BAMTA208_05785); histidinol-phosphate aminotransferase: hisC (BAMTA208_05655); aspartate aminotransferase: yhdR (BAMTA208_04465).

Reaction sequence 4
(1) Chorismate <=> Prephenate. Reaction R01715 (aroH, yszB, aroA), as in step 1 of reaction sequence 3.
(2) Prephenate <=> 3-(4-Hydroxyphenyl)pyruvate. Prephenate + NAD+ <=> 3-(4-Hydroxyphenyl)pyruvate + CO2 + NADH + H+ (R01728, EC 1.3.1.12). Catalysed by prephenate dehydrogenase: tyrA (BAMTA208_05660).
(3) 3-(4-Hydroxyphenyl)pyruvate <=> L-Tyrosine. L-Tyrosine + 2-Oxoglutarate <=> 3-(4-Hydroxyphenyl)pyruvate + L-Glutamate (R00734, EC 2.6.1.1, 2.6.1.9). Catalysed by aspartate aminotransferase: aspB; histidinol-phosphate aminotransferase: hisC; aspartate aminotransferase: yhdR.

Further reactions
* L-Arogenate => L-Phenylalanine. L-Arogenate <=> L-Phenylalanine + H2O + CO2 (R00691, EC 4.2.1.51). Catalysed by prephenate dehydratase: pheA.
* Indoleglycerol phosphate <=> Indole. Indoleglycerol phosphate <=> Indole + D-Glyceraldehyde 3-phosphate (R02340, EC 4.2.1.20). Catalysed by tryptophan synthase alpha chain: trpA; tryptophan synthase beta chain: trpB.
* Indole => L-Tryptophan. L-Serine + Indole <=> L-Tryptophan + H2O (R00674, EC 4.2.1.20). Catalysed by tryptophan synthase alpha chain: trpA; tryptophan synthase beta chain: trpB.

This pathway is Phenylalanine, tyrosine and tryptophan biosynthesis - Bacillus amyloliquefaciens TA208.
KEGG pathway baz00400
Class: Metabolism > Amino acid metabolism

Modules complete in this genome
* Shikimate pathway, phosphoenolpyruvate + erythrose-4P => chorismate (M00022)
